AGORA2 Prevotella amnii CRIS 21A A: Glutathione metabolism
Organism: Prevotella amnii CRIS 21A A
3 reactions and 4 genes.
Reactions are grouped by the subsystem they have in other AGORA2 strains.

1. Alanyl Aminopeptidase (Cys-Gly) (AMPTASECG), EC 3.4.11.1, 3.4.11.2, 3.4.11.23, 3.4.13.-, 3.4.13.18
   L-cysteinylglycine + Water → L-cysteine + Glycine  (cytoplasm)
   Genes: map or HMPREF9018_RS09385 or HMPREF9018_RS09790

2. Glutathione Peroxidase (GTHP), EC 1.11.1.9
   2 Reduced glutathione + Hydrogen peroxide → Oxidized glutathione + 2 Water  (cytoplasm)
   Genes: HMPREF9018_RS04845

3. glutathione disulfide reductase (GTHRD), EC 1.8.1.7
   2 Reduced glutathione + Nicotinamide adenine dinucleotide phosphate ⇌ Oxidized glutathione + proton + Nicotinamide adenine dinucleotide phosphate - reduced  (cytoplasm)